Pathway: Biosynthesis of secondary metabolites - Serpula lacrymans (part 1 of 3)
KEGG pathway sla01110
Organism: Serpula lacrymans (Eukaryotes > Fungi > Basidiomycetes > Agaricomycetes)
Genes are placed on KEGG's reference pathway by orthology. The organism may not use every step.
Only part of this genome's gene assignments is listed here.
Class: Pathway map

Ergocalciferol biosynthesis, FPP => ergosterol/ergocalciferol (module M00102, complete in this genome):
1) trans,trans-Farnesyl diphosphate <=> Presqualene diphosphate. 2 trans,trans-Farnesyl diphosphate <=> Diphosphate + Presqualene diphosphate (R00702, EC 2.5.1.21). Catalysed by farnesyl-diphosphate farnesyltransferase: SERLADRAFT_341452.
2) Presqualene diphosphate <=> Squalene. Presqualene diphosphate + NADPH + H+ <=> Diphosphate + Squalene + NADP+ (R02872, EC 2.5.1.21). Catalysed by farnesyl-diphosphate farnesyltransferase: SERLADRAFT_341452.
3) Squalene <=> (S)-2,3-Epoxysqualene. Squalene + Oxygen + [Reduced NADPH---hemoprotein reductase] <=> (S)-2,3-Epoxysqualene + [Oxidized NADPH---hemoprotein reductase] + H2O (R02874, EC 1.14.14.17). Catalysed by squalene monooxygenase: SERLADRAFT_356400.
4) (S)-2,3-Epoxysqualene <=> Lanosterol (R03199, EC 5.4.99.7). Catalysed by lanosterol synthase: SERLADRAFT_451021.
5) Lanosterol <=> 4,4-Dimethyl-5alpha-cholesta-8,14,24-trien-3beta-ol. Lanosterol + 3 [Reduced NADPH---hemoprotein reductase] + 3 Oxygen <=> 4,4-Dimethyl-5alpha-cholesta-8,14,24-trien-3beta-ol + Formate + 3 [Oxidized NADPH---hemoprotein reductase] + 4 H2O (R05640, EC 1.14.14.154). Catalysed by sterol 14alpha-demethylase: SERLADRAFT_449218.
6) 4,4-Dimethyl-5alpha-cholesta-8,14,24-trien-3beta-ol <=> 14-Demethyllanosterol. 14-Demethyllanosterol + NADP+ <=> 4,4-Dimethyl-5alpha-cholesta-8,14,24-trien-3beta-ol + NADPH + H+ (R05639, EC 1.3.1.70). Catalysed by Delta14-sterol reductase: SERLADRAFT_477485.
7) 14-Demethyllanosterol <=> 4alpha-Methylzymosterol-4-carboxylate. 14-Demethyllanosterol + 6 Ferrocytochrome b5 + 3 Oxygen + 6 H+ <=> 4alpha-Methylzymosterol-4-carboxylate + 6 Ferricytochrome b5 + 4 H2O (R07509, EC 1.14.18.9). Catalysed by methylsterol monooxygenase: SERLADRAFT_450707.
8) 4alpha-Methylzymosterol-4-carboxylate <=> 3-Keto-4-methylzymosterol. 4alpha-Methylzymosterol-4-carboxylate + NADP+ <=> 3-Keto-4-methylzymosterol + NADPH + H+ + CO2 (R07494, EC 1.1.1.170). Catalysed by sterol-4alpha-carboxylate 3-dehydrogenase (decarboxylating): SERLADRAFT_363075, SERLADRAFT_469613.
9) 3-Keto-4-methylzymosterol <=> 4alpha-Methylzymosterol. 3-Keto-4-methylzymosterol + NADPH + H+ <=> 4alpha-Methylzymosterol + NADP+ (R07495, EC 1.1.1.270). Catalysed by 3-keto steroid reductase: SERLADRAFT_333162.
10) 4alpha-Methylzymosterol <=> 4alpha-Carboxy-5alpha-cholesta-8,24-dien-3beta-ol. 4alpha-Methylzymosterol + 6 Ferrocytochrome b5 + 3 Oxygen + 6 H+ <=> 4alpha-Carboxy-5alpha-cholesta-8,24-dien-3beta-ol + 6 Ferricytochrome b5 + 4 H2O (R12403, EC 1.14.18.9). Catalysed by methylsterol monooxygenase: SERLADRAFT_450707.
11) 4alpha-Carboxy-5alpha-cholesta-8,24-dien-3beta-ol <=> Zymosterone. 4alpha-Carboxy-5alpha-cholesta-8,24-dien-3beta-ol + NADP+ <=> Zymosterone + NADPH + H+ + CO2 (R12404, EC 1.1.1.170). Catalysed by sterol-4alpha-carboxylate 3-dehydrogenase (decarboxylating): SERLADRAFT_363075, SERLADRAFT_469613.
12) Zymosterone <=> Zymosterol. Zymosterone + NADPH + H+ <=> Zymosterol + NADP+ (R12405, EC 1.1.1.270). Catalysed by 3-keto steroid reductase: SERLADRAFT_333162.
13) Zymosterol <=> Fecosterol. S-Adenosyl-L-methionine + Zymosterol <=> S-Adenosyl-L-homocysteine + Fecosterol (R04427, EC 2.1.1.41). Catalysed by sterol 24-C-methyltransferase: SERLADRAFT_457598.
14) Fecosterol <=> Episterol (R07497). Catalysed by C-8 sterol isomerase: SERLADRAFT_458120.
15) Episterol <=> 5-Dehydroepisterol. Episterol + 2 Ferrocytochrome b5 + Oxygen + 2 H+ <=> 5-Dehydroepisterol + 2 Ferricytochrome b5 + 2 H2O (R07491, EC 1.14.19.20). Catalysed by Delta7-sterol 5-desaturase: SERLADRAFT_348962.
16) 5-Dehydroepisterol <=> Ergosta-5,7,22,24(28)-tetraen-3beta-ol. 5-Dehydroepisterol + NADPH + H+ + Oxygen <=> Ergosta-5,7,22,24(28)-tetraen-3beta-ol + NADP+ + 2 H2O (R07506, EC 1.14.19.41). Catalysed by sterol 22-desaturase: SERLADRAFT_459032.
17) Ergosta-5,7,22,24(28)-tetraen-3beta-ol <=> Ergosterol. Ergosterol + NADP+ <=> Ergosta-5,7,22,24(28)-tetraen-3beta-ol + NADPH + H+ (R05641, EC 1.3.1.71). Catalysed by Delta24(24(1))-sterol reductase: SERLADRAFT_416883.
18) Ergosterol => Vitamin D2. Ergosterol + hn <=> Vitamin D2 (R03677). Non-enzymatic.

Valine/isoleucine biosynthesis, pyruvate => valine / 2-oxobutanoate => isoleucine (module M00019, complete in this genome):
1) Pyruvate <=> (S)-2-Acetolactate. (S)-2-Acetolactate + CO2 <=> 2 Pyruvate (R00226, EC 2.2.1.6). Catalysed by acetolactate synthase I/II/III large subunit: SERLADRAFT_476099; acetolactate synthase I/III small subunit: SERLADRAFT_355665.
2) (S)-2-Acetolactate <=> 3-Hydroxy-3-methyl-2-oxobutanoic acid (R05071, EC 1.1.1.86). Catalysed by ketol-acid reductoisomerase: SERLADRAFT_415665.
3) 3-Hydroxy-3-methyl-2-oxobutanoic acid <=> (R)-2,3-Dihydroxy-3-methylbutanoate. (R)-2,3-Dihydroxy-3-methylbutanoate + NADP+ <=> 3-Hydroxy-3-methyl-2-oxobutanoic acid + NADPH + H+ (R04440, EC 1.1.1.86). Catalysed by ketol-acid reductoisomerase: SERLADRAFT_415665.
Alternative to steps 2-3: (S)-2-Acetolactate => (R)-2,3-Dihydroxy-3-methylbutanoate. (R)-2,3-Dihydroxy-3-methylbutanoate + NADP+ <=> (S)-2-Acetolactate + NADPH + H+ (R04439, EC 1.1.1.86). Catalysed by ketol-acid reductoisomerase: SERLADRAFT_415665.
4) (R)-2,3-Dihydroxy-3-methylbutanoate <=> 3-Methyl-2-oxobutanoic acid. (R)-2,3-Dihydroxy-3-methylbutanoate <=> 3-Methyl-2-oxobutanoic acid + H2O (R04441, EC 4.2.1.9). Catalysed by dihydroxy-acid dehydratase: SERLADRAFT_466211, SERLADRAFT_470147.
5) 3-Methyl-2-oxobutanoic acid <=> L-Valine. L-Valine + 2-Oxoglutarate <=> 3-Methyl-2-oxobutanoic acid + L-Glutamate (R01214, EC 2.6.1.42). Catalysed by branched-chain amino acid aminotransferase: SERLADRAFT_402126, SERLADRAFT_458100.
6) New starting compound: 2-Oxobutanoate <=> (S)-2-Aceto-2-hydroxybutanoate. Pyruvate + 2-Oxobutanoate <=> (S)-2-Aceto-2-hydroxybutanoate + CO2 (R08648, EC 2.2.1.6). Catalysed by acetolactate synthase I/II/III large subunit: SERLADRAFT_476099; acetolactate synthase I/III small subunit: SERLADRAFT_355665.
7) (S)-2-Aceto-2-hydroxybutanoate <=> (R)-3-Hydroxy-3-methyl-2-oxopentanoate (R05069, EC 1.1.1.86). Catalysed by ketol-acid reductoisomerase: SERLADRAFT_415665.
8) (R)-3-Hydroxy-3-methyl-2-oxopentanoate <=> (R)-2,3-Dihydroxy-3-methylpentanoate. (R)-2,3-Dihydroxy-3-methylpentanoate + NADP+ <=> (R)-3-Hydroxy-3-methyl-2-oxopentanoate + NADPH + H+ (R05068, EC 1.1.1.86). Catalysed by ketol-acid reductoisomerase: SERLADRAFT_415665.
9) (R)-2,3-Dihydroxy-3-methylpentanoate <=> (S)-3-Methyl-2-oxopentanoic acid. (R)-2,3-Dihydroxy-3-methylpentanoate <=> (S)-3-Methyl-2-oxopentanoic acid + H2O (R05070, EC 4.2.1.9). Catalysed by dihydroxy-acid dehydratase: SERLADRAFT_466211, SERLADRAFT_470147.
10) (S)-3-Methyl-2-oxopentanoic acid <=> L-Isoleucine. L-Isoleucine + 2-Oxoglutarate <=> (S)-3-Methyl-2-oxopentanoic acid + L-Glutamate (R02199, EC 2.6.1.42). Catalysed by branched-chain amino acid aminotransferase: SERLADRAFT_402126, SERLADRAFT_458100.

Heme biosynthesis, animals and fungi, glycine => heme (module M00868, complete in this genome):
1) Glycine <=> 5-Aminolevulinate. Succinyl-CoA + Glycine <=> 5-Aminolevulinate + CoA + CO2 (R00830, EC 2.3.1.37). Catalysed by 5-aminolevulinate synthase: SERLADRAFT_435088.
2) 5-Aminolevulinate <=> Porphobilinogen. 2 5-Aminolevulinate <=> Porphobilinogen + 2 H2O (R00036, EC 4.2.1.24). Catalysed by porphobilinogen synthase: SERLADRAFT_465567.
3) Porphobilinogen <=> Hydroxymethylbilane. 4 Porphobilinogen + H2O <=> Hydroxymethylbilane + 4 Ammonia (R00084, EC 2.5.1.61). Catalysed by hydroxymethylbilane synthase: SERLADRAFT_363902.
4) Hydroxymethylbilane <=> Uroporphyrinogen III. Hydroxymethylbilane <=> Uroporphyrinogen III + H2O (R03165, EC 4.2.1.75). Catalysed by uroporphyrinogen-III synthase: SERLADRAFT_366359.
5) Uroporphyrinogen III <=> Coproporphyrinogen III. Uroporphyrinogen III <=> Coproporphyrinogen III + 4 CO2 (R03197, EC 4.1.1.37). Catalysed by uroporphyrinogen decarboxylase: SERLADRAFT_360097.
6) Coproporphyrinogen III <=> Protoporphyrinogen IX. Coproporphyrinogen III + Oxygen <=> Protoporphyrinogen IX + 2 CO2 + 2 H2O (R03220, EC 1.3.3.3). Catalysed by coproporphyrinogen III oxidase: SERLADRAFT_469284.
7) Protoporphyrinogen IX <=> Protoporphyrin. Protoporphyrinogen IX + 3 Oxygen <=> Protoporphyrin + 3 Hydrogen peroxide (R03222, EC 1.3.3.4). Catalysed by protoporphyrinogen/coproporphyrinogen III oxidase: SERLADRAFT_445600.
8) Protoporphyrin <=> Heme. Protoporphyrin + Fe2+ <=> Heme + 2 H+ (R00310, EC 4.98.1.1). Catalysed by protoporphyrin/coproporphyrin ferrochelatase: SERLADRAFT_368821.

Shikimate pathway, phosphoenolpyruvate + erythrose-4P => chorismate (module M00022, complete in this genome):
1) Phosphoenolpyruvate + D-Erythrose 4-phosphate <=> 2-Dehydro-3-deoxy-D-arabino-heptonate 7-phosphate. Phosphoenolpyruvate + D-Erythrose 4-phosphate + H2O <=> 2-Dehydro-3-deoxy-D-arabino-heptonate 7-phosphate + Orthophosphate (R01826, EC 2.5.1.54). Catalysed by 3-deoxy-7-phosphoheptulonate synthase: SERLADRAFT_411782, SERLADRAFT_469638, SERLADRAFT_477870.
2) 2-Dehydro-3-deoxy-D-arabino-heptonate 7-phosphate <=> 3-Dehydroquinate. 2-Dehydro-3-deoxy-D-arabino-heptonate 7-phosphate <=> 3-Dehydroquinate + Orthophosphate (R03083, EC 4.2.3.4). Catalysed by pentafunctional AROM polypeptide: SERLADRAFT_363753.
3) 3-Dehydroquinate <=> 3-Dehydroshikimate. 3-Dehydroquinate <=> 3-Dehydroshikimate + H2O (R03084, EC 4.2.1.10). Catalysed by pentafunctional AROM polypeptide: SERLADRAFT_363753.
4) 3-Dehydroshikimate <=> Shikimate. Shikimate + NADP+ <=> 3-Dehydroshikimate + NADPH + H+ (R02413, EC 1.1.1.25). Catalysed by pentafunctional AROM polypeptide: SERLADRAFT_363753.
5) Shikimate <=> Shikimate 3-phosphate. ATP + Shikimate <=> ADP + Shikimate 3-phosphate (R02412, EC 2.7.1.71). Catalysed by pentafunctional AROM polypeptide: SERLADRAFT_363753.
6) Shikimate 3-phosphate <=> 5-O-(1-Carboxyvinyl)-3-phosphoshikimate. Phosphoenolpyruvate + Shikimate 3-phosphate <=> Orthophosphate + 5-O-(1-Carboxyvinyl)-3-phosphoshikimate (R03460, EC 2.5.1.19). Catalysed by pentafunctional AROM polypeptide: SERLADRAFT_363753.
7) 5-O-(1-Carboxyvinyl)-3-phosphoshikimate <=> Chorismate. 5-O-(1-Carboxyvinyl)-3-phosphoshikimate <=> Chorismate + Orthophosphate (R01714, EC 4.2.3.5). Catalysed by chorismate synthase: SERLADRAFT_479040.

Tryptophan biosynthesis, chorismate => tryptophan (module M00023, complete in this genome):
1) Chorismate <=> Anthranilate. Chorismate + Ammonia <=> Anthranilate + Pyruvate + H2O (R00985, EC 4.1.3.27). Catalysed by anthranilate synthase component I: SERLADRAFT_410550; anthranilate synthase / indole-3-glycerol phosphate synthase / phosphoribosylanthranilate isomerase: SERLADRAFT_355322. Alternatively: Chorismate + L-Glutamine <=> Anthranilate + Pyruvate + L-Glutamate (R00986, EC 4.1.3.27). Catalysed by anthranilate synthase component I: SERLADRAFT_410550; anthranilate synthase / indole-3-glycerol phosphate synthase / phosphoribosylanthranilate isomerase: SERLADRAFT_355322.
2) Anthranilate <=> N-(5-Phospho-D-ribosyl)anthranilate. N-(5-Phospho-D-ribosyl)anthranilate + Diphosphate <=> Anthranilate + 5-Phospho-alpha-D-ribose 1-diphosphate (R01073, EC 2.4.2.18). Catalysed by anthranilate phosphoribosyltransferase: SERLADRAFT_370316.
3) N-(5-Phospho-D-ribosyl)anthranilate <=> 1-(2-Carboxyphenylamino)-1-deoxy-D-ribulose 5-phosphate (R03509, EC 5.3.1.24). Catalysed by anthranilate synthase / indole-3-glycerol phosphate synthase / phosphoribosylanthranilate isomerase: SERLADRAFT_355322.
4) 1-(2-Carboxyphenylamino)-1-deoxy-D-ribulose 5-phosphate <=> Indoleglycerol phosphate. 1-(2-Carboxyphenylamino)-1-deoxy-D-ribulose 5-phosphate <=> Indoleglycerol phosphate + CO2 + H2O (R03508, EC 4.1.1.48). Catalysed by anthranilate synthase / indole-3-glycerol phosphate synthase / phosphoribosylanthranilate isomerase: SERLADRAFT_355322.
5) Indoleglycerol phosphate <=> L-Tryptophan. L-Serine + Indoleglycerol phosphate <=> L-Tryptophan + D-Glyceraldehyde 3-phosphate + H2O (R02722, EC 4.2.1.20). Catalysed by tryptophan synthase: SERLADRAFT_351505.

Glyoxylate cycle (module M00012, complete in this genome):
1) Acetyl-CoA + Oxaloacetate <=> Citrate. Citrate + CoA <=> Acetyl-CoA + H2O + Oxaloacetate (R00351, EC 2.3.3.1). Catalysed by citrate synthase: SERLADRAFT_349143, SERLADRAFT_468153, SERLADRAFT_475455.
2) Citrate <=> cis-Aconitate. Citrate <=> cis-Aconitate + H2O (R01325, EC 4.2.1.3). Catalysed by aconitate hydratase: SERLADRAFT_477698.
3) cis-Aconitate <=> Isocitrate. Isocitrate <=> cis-Aconitate + H2O (R01900, EC 4.2.1.3). Catalysed by aconitate hydratase: SERLADRAFT_477698.
4) Isocitrate <=> Glyoxylate. Isocitrate <=> Succinate + Glyoxylate (R00479, EC 4.1.3.1). Catalysed by isocitrate/methylisocitrate lyase: SERLADRAFT_370809, SERLADRAFT_444661.
5) Acetyl-CoA + Glyoxylate <=> (S)-Malate. (S)-Malate + CoA <=> Acetyl-CoA + H2O + Glyoxylate (R00472, EC 2.3.3.9). Catalysed by malate synthase: SERLADRAFT_465320.
6) (S)-Malate <=> Oxaloacetate. (S)-Malate + NAD+ <=> Oxaloacetate + NADH + H+ (R00342, EC 1.1.1.37). Catalysed by malate dehydrogenase: SERLADRAFT_364386, SERLADRAFT_477934.

Leucine biosynthesis, 2-oxoisovalerate => 2-oxoisocaproate (module M00432, complete in this genome):
1) 3-Methyl-2-oxobutanoic acid + Acetyl-CoA <=> alpha-Isopropylmalate. alpha-Isopropylmalate + CoA <=> Acetyl-CoA + 3-Methyl-2-oxobutanoic acid + H2O (R01213, EC 2.3.3.13). Catalysed by 2-isopropylmalate synthase: SERLADRAFT_441494.
2) alpha-Isopropylmalate <=> (2R,3S)-3-Isopropylmalate. alpha-Isopropylmalate <=> 2-Isopropylmaleate + H2O (R03968, EC 4.2.1.33). Catalysed by 3-isopropylmalate dehydratase: SERLADRAFT_360155. Then: (2R,3S)-3-Isopropylmalate <=> 2-Isopropylmaleate + H2O (R04001, EC 4.2.1.33). Catalysed by 3-isopropylmalate dehydratase: SERLADRAFT_360155.
3) (2R,3S)-3-Isopropylmalate => 4-Methyl-2-oxopentanoate. (2R,3S)-3-Isopropylmalate + NAD+ <=> (2S)-2-Isopropyl-3-oxosuccinate + NADH + H+ (R04426, EC 1.1.1.85). Catalysed by 3-isopropylmalate dehydrogenase: SERLADRAFT_461536. Then: 4-Methyl-2-oxopentanoate + CO2 <=> (2S)-2-Isopropyl-3-oxosuccinate (R01652). Non-enzymatic.

C10-C20 isoprenoid biosynthesis, non-plant eukaryotes (module M00367, complete in this genome):
1) Dimethylallyl diphosphate + Isopentenyl diphosphate <=> Geranyl diphosphate. Dimethylallyl diphosphate + Isopentenyl diphosphate <=> Diphosphate + Geranyl diphosphate (R01658, EC 2.5.1.1). Catalysed by farnesyl diphosphate synthase: SERLADRAFT_471439; geranylgeranyl diphosphate synthase, type III: SERLADRAFT_380984, SERLADRAFT_447591, SERLADRAFT_463551.
2) Geranyl diphosphate + Isopentenyl diphosphate <=> trans,trans-Farnesyl diphosphate. Geranyl diphosphate + Isopentenyl diphosphate <=> Diphosphate + trans,trans-Farnesyl diphosphate (R02003, EC 2.5.1.10). Catalysed by farnesyl diphosphate synthase: SERLADRAFT_471439; geranylgeranyl diphosphate synthase, type III: SERLADRAFT_380984, SERLADRAFT_447591, SERLADRAFT_463551.
3) trans,trans-Farnesyl diphosphate + Isopentenyl diphosphate <=> Geranylgeranyl diphosphate. trans,trans-Farnesyl diphosphate + Isopentenyl diphosphate <=> Diphosphate + Geranylgeranyl diphosphate (R02061, EC 2.5.1.29). Catalysed by geranylgeranyl diphosphate synthase, type III: SERLADRAFT_380984, SERLADRAFT_447591, SERLADRAFT_463551.

Histidine biosynthesis, PRPP => histidine (module M00026, partly present):
1) 5-Phospho-alpha-D-ribose 1-diphosphate <=> 1-(5-Phospho-D-ribosyl)-ATP. 1-(5-Phospho-D-ribosyl)-ATP + Diphosphate <=> ATP + 5-Phospho-alpha-D-ribose 1-diphosphate (R01071, EC 2.4.2.17). Catalysed by ATP phosphoribosyltransferase: SERLADRAFT_469312.
2) 1-(5-Phospho-D-ribosyl)-ATP <=> Phosphoribosyl-AMP. 1-(5-Phospho-D-ribosyl)-ATP + H2O <=> Phosphoribosyl-AMP + Diphosphate (R04035, EC 3.6.1.31). Catalysed by phosphoribosyl-ATP pyrophosphohydrolase / phosphoribosyl-AMP cyclohydrolase / histidinol dehydrogenase: SERLADRAFT_446819.
3) Phosphoribosyl-AMP <=> 5-(5-Phospho-D-ribosylaminoformimino)-1-(5-phosphoribosyl)-imidazole-4-carboxamide. Phosphoribosyl-AMP + H2O <=> 5-(5-Phospho-D-ribosylaminoformimino)-1-(5-phosphoribosyl)-imidazole-4-carboxamide (R04037, EC 3.5.4.19). Catalysed by phosphoribosyl-ATP pyrophosphohydrolase / phosphoribosyl-AMP cyclohydrolase / histidinol dehydrogenase: SERLADRAFT_446819.
4) 5-(5-Phospho-D-ribosylaminoformimino)-1-(5-phosphoribosyl)-imidazole-4-carboxamide <=> N-(5'-Phospho-D-1'-ribulosylformimino)-5-amino-1-(5''-phospho-D-ribosyl)-4-imidazolecarboxamide (R04640, EC 5.3.1.16). Catalysed by phosphoribosylformimino-5-aminoimidazole carboxamide ribotide isomerase: SERLADRAFT_447099.
5) N-(5'-Phospho-D-1'-ribulosylformimino)-5-amino-1-(5''-phospho-D-ribosyl)-4-imidazolecarboxamide <=> D-erythro-1-(Imidazol-4-yl)glycerol 3-phosphate. N-(5'-Phospho-D-1'-ribulosylformimino)-5-amino-1-(5''-phospho-D-ribosyl)-4-imidazolecarboxamide + L-Glutamine <=> D-erythro-1-(Imidazol-4-yl)glycerol 3-phosphate + 1-(5'-Phosphoribosyl)-5-amino-4-imidazolecarboxamide + L-Glutamate (R04558, EC 4.3.2.10). Catalysed by imidazole glycerol-phosphate synthase: SERLADRAFT_448984.
6) D-erythro-1-(Imidazol-4-yl)glycerol 3-phosphate <=> 3-(Imidazol-4-yl)-2-oxopropyl phosphate. Reaction R03457.
7) 3-(Imidazol-4-yl)-2-oxopropyl phosphate <=> L-Histidinol phosphate. L-Histidinol phosphate + 2-Oxoglutarate <=> 3-(Imidazol-4-yl)-2-oxopropyl phosphate + L-Glutamate (R03243, EC 2.6.1.9). Catalysed by histidinol-phosphate aminotransferase: SERLADRAFT_456679.
8) L-Histidinol phosphate <=> L-Histidinol. L-Histidinol phosphate + H2O <=> L-Histidinol + Orthophosphate (R03013, EC 3.1.3.15). Catalysed by histidinol-phosphatase (PHP family): SERLADRAFT_447775.
9) L-Histidinol <=> L-Histidinal. L-Histidinol + NAD+ <=> L-Histidinal + NADH + H+ (R03012, EC 1.1.1.23). Catalysed by phosphoribosyl-ATP pyrophosphohydrolase / phosphoribosyl-AMP cyclohydrolase / histidinol dehydrogenase: SERLADRAFT_446819.
10) L-Histidinal <=> L-Histidine. L-Histidinal + H2O + NAD+ <=> L-Histidine + NADH + H+ (R01163, EC 1.1.1.23). Catalysed by phosphoribosyl-ATP pyrophosphohydrolase / phosphoribosyl-AMP cyclohydrolase / histidinol dehydrogenase: SERLADRAFT_446819.

Photorespiration (module M00532, partly present):
1) D-Ribulose 1,5-bisphosphate <=> 2-Phosphoglycolate + 3-Phospho-D-glycerate. Reaction R03140.
2) 2-Phosphoglycolate <=> Glycolate. Reaction R01334.
3) Glycolate + Oxygen <=> Glyoxylate + Hydrogen peroxide. Reaction R00475.
4) Hydrogen peroxide <=> Oxygen. 2 Hydrogen peroxide <=> Oxygen + 2 H2O (R00009, EC 1.11.1.6). Catalysed by catalase: SERLADRAFT_362796, SERLADRAFT_411326, SERLADRAFT_445881, SERLADRAFT_471060.
5) From the product of step 3: Glyoxylate + L-Glutamate <=> 2-Oxoglutarate + Glycine. Glycine + 2-Oxoglutarate <=> Glyoxylate + L-Glutamate (R00372, EC 2.6.1.44). Catalysed by alanine-glyoxylate transaminase / serine-glyoxylate transaminase / serine-pyruvate transaminase: SERLADRAFT_394828.
Alternative to step 5: Glyoxylate => Glycine. L-Alanine + Glyoxylate <=> Pyruvate + Glycine (R00369, EC 2.6.1.44). Catalysed by alanine-glyoxylate transaminase / serine-glyoxylate transaminase / serine-pyruvate transaminase: SERLADRAFT_394828.
6) Glycine <=> L-Serine. 5,10-Methylenetetrahydrofolate + Glycine + H2O <=> Tetrahydrofolate + L-Serine (R00945, EC 2.1.2.1). Catalysed by glycine hydroxymethyltransferase: SERLADRAFT_456710.
7) L-Serine + Glyoxylate <=> Hydroxypyruvate + Glycine (R00588, EC 2.6.1.45). Catalysed by alanine-glyoxylate transaminase / serine-glyoxylate transaminase / serine-pyruvate transaminase: SERLADRAFT_394828.
8) Hydroxypyruvate <=> D-Glycerate. D-Glycerate + NAD+ <=> Hydroxypyruvate + NADH + H+ (R01388, EC 1.1.1.26, 1.1.1.81). Catalysed by glyoxylate reductase: SERLADRAFT_463053; glyoxylate/hydroxypyruvate reductase: SERLADRAFT_456660. Alternatively: D-Glycerate + NADP+ <=> Hydroxypyruvate + NADPH + H+ (R01392, EC 1.1.1.79, 1.1.1.81). Catalysed by glyoxylate/hydroxypyruvate reductase: SERLADRAFT_456660.
9) D-Glycerate <=> 3-Phospho-D-glycerate. ATP + D-Glycerate <=> ADP + 3-Phospho-D-glycerate (R01514, EC 2.7.1.31). Catalysed by D-glycerate 3-kinase: SERLADRAFT_463124.
10) From the product of step 7: Glycine <=> Ammonia. Glycine + Tetrahydrofolate + NAD+ <=> 5,10-Methylenetetrahydrofolate + Ammonia + CO2 + NADH + H+ (R01221, EC 1.4.1.27). Catalysed by glycine cleavage system P protein (glycine dehydrogenase): SERLADRAFT_444616; dihydrolipoyl dehydrogenase: SERLADRAFT_478491; glycine cleavage system T protein (aminomethyltransferase): SERLADRAFT_473565; glycine cleavage system H protein: SERLADRAFT_457336.

C5 isoprenoid biosynthesis, mevalonate pathway (module M00095, partly present):
1) Acetyl-CoA <=> Acetoacetyl-CoA. 2 Acetyl-CoA <=> CoA + Acetoacetyl-CoA (R00238, EC 2.3.1.16, 2.3.1.9). Catalysed by acetyl-CoA C-acetyltransferase: SERLADRAFT_382229; acetyl-CoA acyltransferase 1: SERLADRAFT_464779, SERLADRAFT_472084, SERLADRAFT_477203.
2) Acetoacetyl-CoA + Acetyl-CoA <=> (S)-3-Hydroxy-3-methylglutaryl-CoA. (S)-3-Hydroxy-3-methylglutaryl-CoA + CoA <=> Acetyl-CoA + H2O + Acetoacetyl-CoA (R01978, EC 2.3.3.10). Catalysed by hydroxymethylglutaryl-CoA synthase: SERLADRAFT_473333.
3) (S)-3-Hydroxy-3-methylglutaryl-CoA <=> (R)-Mevalonate. (R)-Mevalonate + CoA + 2 NADP+ <=> (S)-3-Hydroxy-3-methylglutaryl-CoA + 2 NADPH + 2 H+ (R02082, EC 1.1.1.34). Catalysed by hydroxymethylglutaryl-CoA reductase (NADPH): SERLADRAFT_405423.
4) (R)-Mevalonate <=> (R)-5-Phosphomevalonate. Reaction R02245.
5) (R)-5-Phosphomevalonate <=> (R)-5-Diphosphomevalonate. ATP + (R)-5-Phosphomevalonate <=> ADP + (R)-5-Diphosphomevalonate (R03245, EC 2.7.4.2). Catalysed by phosphomevalonate kinase: SERLADRAFT_407765.
6) (R)-5-Diphosphomevalonate <=> Isopentenyl diphosphate. ATP + (R)-5-Diphosphomevalonate <=> ADP + Orthophosphate + Isopentenyl diphosphate + CO2 (R01121, EC 4.1.1.33). Catalysed by diphosphomevalonate decarboxylase: SERLADRAFT_466408.
7) Isopentenyl diphosphate <=> Dimethylallyl diphosphate (R01123, EC 5.3.3.2). Catalysed by isopentenyl-diphosphate Delta-isomerase: SERLADRAFT_469127.

Siroheme biosynthesis, glutamyl-tRNA => siroheme (module M00846, partly present):
1) L-Glutamyl-tRNA(Glu) <=> (S)-4-Amino-5-oxopentanoate. Reaction R04109.
2) (S)-4-Amino-5-oxopentanoate <=> 5-Aminolevulinate. Reaction R02272.
3) 5-Aminolevulinate <=> Porphobilinogen. Reaction R00036 (SERLADRAFT_465567), as in step 2 of module M00868.
4) Porphobilinogen <=> Hydroxymethylbilane. Reaction R00084 (SERLADRAFT_363902), as in step 3 of module M00868.
5) Hydroxymethylbilane <=> Uroporphyrinogen III. Reaction R03165 (SERLADRAFT_366359), as in step 4 of module M00868.
6) Uroporphyrinogen III <=> Precorrin 2. 2 S-Adenosyl-L-methionine + Uroporphyrinogen III <=> 2 S-Adenosyl-L-homocysteine + Precorrin 2 (R03194, EC 2.1.1.107). Catalysed by uroporphyrin-III C-methyltransferase: SERLADRAFT_456104.
7) Precorrin 2 <=> Sirohydrochlorin. Precorrin 2 + NAD+ <=> Sirohydrochlorin + NADH + H+ (R03947, EC 1.3.1.76). Catalysed by precorrin-2 dehydrogenase / sirohydrochlorin ferrochelatase: SERLADRAFT_474462.
8) Sirohydrochlorin <=> Siroheme. Siroheme + 2 H+ <=> Fe2+ + Sirohydrochlorin (R02864, EC 4.99.1.4). Catalysed by precorrin-2 dehydrogenase / sirohydrochlorin ferrochelatase: SERLADRAFT_474462.

Pantothenate biosynthesis, valine/L-aspartate => pantothenate (module M00119, partly present):
1) L-Valine <=> 3-Methyl-2-oxobutanoic acid. Reaction R01214 (SERLADRAFT_402126, SERLADRAFT_458100), as in step 5 of module M00019.
2) 3-Methyl-2-oxobutanoic acid <=> 2-Dehydropantoate. 5,10-Methylenetetrahydrofolate + 3-Methyl-2-oxobutanoic acid + H2O <=> Tetrahydrofolate + 2-Dehydropantoate (R01226, EC 2.1.2.11). Catalysed by 3-methyl-2-oxobutanoate hydroxymethyltransferase: SERLADRAFT_463246.
3) 2-Dehydropantoate <=> (R)-Pantoate. (R)-Pantoate + NADP+ <=> 2-Dehydropantoate + NADPH + H+ (R02472, EC 1.1.1.169). Catalysed by 2-dehydropantoate 2-reductase: SERLADRAFT_360816, SERLADRAFT_412508.
4) New starting compound: L-Aspartate <=> beta-Alanine. L-Aspartate <=> beta-Alanine + CO2 (R00489, EC 4.1.1.15). Catalysed by glutamate decarboxylase: SERLADRAFT_341298, SERLADRAFT_458070.
5) (R)-Pantoate + beta-Alanine <=> Pantothenate. ATP + (R)-Pantoate + beta-Alanine <=> AMP + Diphosphate + Pantothenate (R02473, EC 6.3.2.1). Catalysed by pantoate--beta-alanine ligase: SERLADRAFT_473321.

Threonine biosynthesis, aspartate => homoserine => threonine (module M00018, partly present):
1) L-Aspartate <=> 4-Phospho-L-aspartate. ATP + L-Aspartate <=> ADP + 4-Phospho-L-aspartate (R00480, EC 2.7.2.4). Catalysed by aspartate kinase: SERLADRAFT_359350.
2) 4-Phospho-L-aspartate <=> L-Aspartate 4-semialdehyde. Reaction R02291.
3) L-Aspartate 4-semialdehyde <=> L-Homoserine. L-Homoserine + NAD+ <=> L-Aspartate 4-semialdehyde + NADH + H+ (R01773, EC 1.1.1.3). Catalysed by homoserine dehydrogenase: SERLADRAFT_458162. Alternatively: L-Homoserine + NADP+ <=> L-Aspartate 4-semialdehyde + NADPH + H+ (R01775, EC 1.1.1.3). Catalysed by homoserine dehydrogenase: SERLADRAFT_458162.
4) L-Homoserine <=> O-Phospho-L-homoserine. ATP + L-Homoserine <=> ADP + O-Phospho-L-homoserine (R01771, EC 2.7.1.39). Catalysed by homoserine kinase: SERLADRAFT_359814.
5) O-Phospho-L-homoserine <=> L-Threonine. O-Phospho-L-homoserine + H2O <=> L-Threonine + Orthophosphate (R01466, EC 4.2.3.1). Catalysed by threonine synthase: SERLADRAFT_414769.

Ornithine-ammonia cycle (module M00978, partly present):
1) Ammonia <=> L-Glutamine. ATP + L-Glutamate + Ammonia <=> ADP + Orthophosphate + L-Glutamine (R00253, EC 6.3.1.2). Catalysed by glutamine synthetase: SERLADRAFT_461064, SERLADRAFT_475647.
2) L-Glutamine <=> Carbamoyl phosphate. 2 ATP + L-Glutamine + HCO3- + H2O <=> 2 ADP + Orthophosphate + L-Glutamate + Carbamoyl phosphate (R00575, EC 6.3.5.5). Catalysed by carbamoyl-phosphate synthase large subunit: SERLADRAFT_447478; carbamoyl-phosphate synthase small subunit: SERLADRAFT_465545; carbamoyl-phosphate synthase / aspartate carbamoyltransferase: SERLADRAFT_362361.
3) Carbamoyl phosphate <=> L-Citrulline. Carbamoyl phosphate + L-Ornithine <=> Orthophosphate + L-Citrulline (R01398, EC 2.1.3.3). Catalysed by ornithine carbamoyltransferase: SERLADRAFT_471802.
4) L-Citrulline <=> N-(L-Arginino)succinate. ATP + L-Citrulline + L-Aspartate <=> AMP + Diphosphate + N-(L-Arginino)succinate (R01954, EC 6.3.4.5). Catalysed by argininosuccinate synthase: SERLADRAFT_476885.
5) N-(L-Arginino)succinate <=> L-Arginine. N-(L-Arginino)succinate <=> Fumarate + L-Arginine (R01086, EC 4.3.2.1). Catalysed by argininosuccinate lyase: SERLADRAFT_475303.
6) L-Arginine <=> CO2 + Ammonia. Reaction R13308.

Phenylalanine biosynthesis, chorismate => phenylpyruvate => phenylalanine (module M00024, partly present):
1) Chorismate <=> Prephenate (R01715, EC 5.4.99.5). Catalysed by chorismate mutase: SERLADRAFT_450106.
2) Prephenate <=> Phenylpyruvate. Reaction R01373.
3) Phenylpyruvate <=> L-Phenylalanine. L-Phenylalanine + 2-Oxoglutarate <=> Phenylpyruvate + L-Glutamate (R00694, EC 2.6.1.1, 2.6.1.5, 2.6.1.57, 2.6.1.9). Catalysed by histidinol-phosphate aminotransferase: SERLADRAFT_456679; aromatic amino acid aminotransferase I / 2-aminoadipate transaminase: amt1 (SERLADRAFT_356993), SERLADRAFT_414134, SERLADRAFT_475830; aspartate aminotransferase, cytoplasmic: SERLADRAFT_475342; aspartate aminotransferase, mitochondrial: SERLADRAFT_449644.

Further reactions:
Cycloartenol <=> 24-Methylidenecycloartanol. Cycloartenol + S-Adenosyl-L-methionine <=> 24-Methylidenecycloartanol + S-Adenosyl-L-homocysteine (R07481, EC 2.1.1.41). Catalysed by sterol 24-C-methyltransferase: SERLADRAFT_457598.
Obtusifoliol <=> 4alpha-Methyl-5alpha-ergosta-8,14,24(28)-trien-3beta-ol. Obtusifoliol + 3 [Reduced NADPH---hemoprotein reductase] + 3 Oxygen <=> 4alpha-Methyl-5alpha-ergosta-8,14,24(28)-trien-3beta-ol + Formate + 3 [Oxidized NADPH---hemoprotein reductase] + 4 H2O (R05731, EC 1.14.14.154). Catalysed by sterol 14alpha-demethylase: SERLADRAFT_449218.
4alpha-Methyl-5alpha-ergosta-8,14,24(28)-trien-3beta-ol <=> 4alpha-Methylfecosterol. 4alpha-Methyl-5alpha-ergosta-8,14,24(28)-trien-3beta-ol + NADPH + H+ <=> 4alpha-Methylfecosterol + NADP+ (R07483, EC 1.3.1.70). Catalysed by Delta14-sterol reductase: SERLADRAFT_477485.
